ABC transporters - Citrobacter sp. CFNIH10
KEGG pathway cir02010
Organism: Citrobacter sp. CFNIH10 (Prokaryotes > Bacteria > Enterobacteria > Citrobacter)
Projected from a reference pathway through KEGG orthologs, so not all of it need apply to this organism.
Class: Environmental Information Processing > Membrane transport

The ATP-binding cassette (ABC) transporters form one of the largest known protein families, and are widespread in bacteria, archaea, and eukaryotes. They couple ATP hydrolysis to active transport of a wide variety of substrates such as ions, sugars, lipids, sterols, peptides, proteins, and drugs. The structure of a prokaryotic ABC transporter usually consists of three components; typically two integral membrane proteins each having six transmembrane segments, two peripheral proteins that bind and hydrolyze ATP, and a periplasmic (or lipoprotein) substrate-binding protein. Many of the genes for the three components form operons as in fact observed in many bacterial and archaeal genomes. On the other hand, in a typical eukaryotic ABC transporter, the membrane spanning protein and the ATP-binding protein are fused, forming a multi-domain protein with the membrane-spanning domain (MSD) and the nucleotide-binding domain (NBD).

Interactions and regulation (reference wiring, genes placed by orthology):
  Key: -> activation, -| inhibition, => induced expression, =| repressed expression, --- binding, -+- dissociation, ..> indirect effect, -/- lost interaction, ... state change.
  Sulfate/Thiosulfate is linked to the complex of C2U53_28475 [cysA] + cysW + C2U53_28485 [cysU] + C2U53_28490 [cysP] (relation type not given)
  Orthophosphate is linked to the complex of C2U53_09780 [pstB] + pstA + pstC + C2U53_09800 [pstS] (relation type not given)
  L-Lysine/L-Arginine/L-Ornithine is linked to the complex of C2U53_27515 [argT] + C2U53_27505 [hisQ] + C2U53_27500 [hisM] + C2U53_27495 [hisP] (relation type not given)
  L-Glutamine is linked to the complex of glnQ + C2U53_17705 [glnP] + C2U53_17710 [glnH] (relation type not given)
  Orthophosphoric monoester is linked to the complex of phnC + phnE + phnD (relation type not given)
  L-Histidine is linked to the complex of C2U53_27495 [hisP] + C2U53_27505 [hisQ] + C2U53_27500 [hisM] + C2U53_27510 [hisJ] (relation type not given)
  Taurine is linked to the complex of tauB + C2U53_15325 [tauC] + C2U53_15315 [tauA] (relation type not given)
  Alkanesulfonate is linked to the complex of C2U53_19370 [ssuB] + C2U53_19375 [ssuC] + C2U53_19385 [ssuA] (relation type not given)
  L-Arginine is linked to the complex of C2U53_18680 [artP] + C2U53_18670 [artQ] + artM + C2U53_18675 [artI] + C2U53_18660 [artJ] (relation type not given)
  L-Glutamate/L-Aspartate is linked to the complex of artP + C2U53_16805 [gltJ] + C2U53_16800 [gltK] + C2U53_16810 [gltI] (relation type not given)
  Spermidine/Putrescine is linked to the complex of C2U53_20655 [potA] + C2U53_20650 [potB] + C2U53_20645 [potC] + C2U53_20640 [potD] (relation type not given)
  Thiamine is linked to the complex of thiQ + thiP + C2U53_04540 [thiB] (relation type not given)
  Fe3+ is linked to the complex of fbpC + C2U53_15285 [afuB] + C2U53_15290 [afuA] (relation type not given)
  Molybdate is linked to the complex of C2U53_17410 [modF] + modC + modB + C2U53_17450 [modA] (relation type not given)
  L-Cystine is linked to the complex of C2U53_25040 [tcyC] + C2U53_25045 [tcyB] + C2U53_25055 [tcyA] (relation type not given)
  L-Amino acid is linked to the complex of C2U53_07065 [aapP] + C2U53_07060 [aapM] + C2U53_07055 [aapQ] + C2U53_07050 [aapJ] (relation type not given)
  Lipoprotein is linked to the complex of C2U53_20620 [lolD] + C2U53_20615 [lolC_E_F]/C2U53_20625 [lolC_E_F] (relation type not given)
  Putrescine is linked to the complex of C2U53_18645 [potI] + potG + C2U53_18630 [potF] + C2U53_18640 [potH] (relation type not given)
  Lipopolysaccharide is linked to the complex of lptB + lptG/C2U53_13200 [lptG] + lptF/C2U53_13195 [lptF] (relation type not given)
  Heme is linked to the complex of C2U53_26985 [ccmA] + ccmB + C2U53_26975 [ccmC] (relation type not given)
  Maltose/Maltodextrin is linked to the complex of C2U53_11645 [malK]/C2U53_22930 [msmX]/C2U53_06330 [msmX] + C2U53_11630 [malG] + C2U53_11635 [malF] + C2U53_11640 [malE] (relation type not given)
  Betaine/Choline/L-Proline is linked to the complex of C2U53_29665 [proV] + C2U53_29670 [proW] + C2U53_29675 [proX] (relation type not given)
  Betaine/Choline/L-Proline is linked to the complex of osmV/C2U53_26590 [opuA] + osmW group (osmW, osmY, C2U53_26585 [opuBD], C2U53_26595 [opuBD]) + osmX/C2U53_26600 [opuC] (relation type not given)
  Galactose oligosaccharide/Cyclomaltodextrin/Maltodextrin is linked to C2U53_11645 [malK]/C2U53_22930 [msmX]/C2U53_06330 [msmX] (relation type not given)
  L-Valine/L-Leucine/L-Isoleucine is linked to the complex of C2U53_07950 [livF] + livG + livM + C2U53_07965 [livH] + livk/C2U53_07985 [livK] (relation type not given)
  Melibiose/Raffinose/Isomaltotriose is linked to C2U53_22930 [msmX]/C2U53_06330 [msmX] (relation type not given)
  Mannitol/D-Sorbitol is linked to C2U53_11645 [malK]/C2U53_22930 [msmX]/C2U53_06330 [msmX] (relation type not given)
  D-Methionine is linked to the complex of metN/C2U53_21365 [metN] + C2U53_03880 [metI]/C2U53_21370 [metI] + metQ/C2U53_09375 [metQ]/C2U53_21375 [metQ] (relation type not given)
  Urea is linked to the complex of urtE + urtD + urtC + urtB + urtA (relation type not given)
  Sucrose/Maltose/alpha,alpha-Trehalose is linked to C2U53_22930 [msmX]/C2U53_06330 [msmX] (relation type not given)
  Oligopeptide is linked to the complex of C2U53_23275 [oppF] + oppD + C2U53_23285 [oppC] + C2U53_23290 [oppB] + C2U53_22860 [oppA]/C2U53_23295 [oppA] (relation type not given)
  Dipeptide/Heme/5-Aminolevulinate is linked to the complex of dppF + C2U53_08570 [dppD] + C2U53_08575 [dppC] + C2U53_08580 [dppB] + C2U53_08590 [dppA]/C2U53_22385 [dppA] (relation type not given)
  alpha,alpha-Trehalose/Maltose is linked to C2U53_11645 [malK] (relation type not given)
  Glutathione is linked to the complex of C2U53_18315 [gsiA] + C2U53_18330 [gsiD] + C2U53_18325 [gsiC] + C2U53_18320 [gsiB] (relation type not given)
  Nickel(2+) is linked to the complex of nikE + nikD + C2U53_08200 [nikC] + C2U53_08195 [nikB] + nikA (relation type not given)
  Cellobiose is linked to C2U53_22930 [msmX]/C2U53_06330 [msmX] (relation type not given)
  alpha-1,5-L-Arabinobiose/alpha-1,5-L-Arabinotriose/alpha-1,5-L-Arabinotetraose is linked to C2U53_22930 [msmX]/C2U53_06330 [msmX] (relation type not given)
  Chitobiose is linked to C2U53_22930 [msmX]/C2U53_06330 [msmX] (relation type not given)
  Phospholipid is linked to the complex of C2U53_18015 [mlaF]/C2U53_06665 [mlaF] + C2U53_18010 [mlaE]/C2U53_06660 [mlaE] + C2U53_06650 [mlaC] + mlaD/C2U53_18020 [mlaD] + C2U53_06645 [mlaB] (relation type not given)
  Vitamin B12 is linked to the complex of C2U53_21175 [btuD] + C2U53_21165 [btuC] + C2U53_04090 [btuF] (relation type not given)
  Coelichelin/Fe-enterobactin is linked to the complex of C2U53_16535 [fepB] + C2U53_16525 [fepD] + C2U53_16515 [fepC] + C2U53_16520 [fepG] (relation type not given)
  Fe(III)hydroxamate is linked to the complex of C2U53_04120 [fhuD] + C2U53_04115 [fhuB] + C2U53_04125 [fhuC] (relation type not given)
  D-Glucose/D-Mannose is linked to C2U53_22930 [msmX]/C2U53_06330 [msmX] (relation type not given)
  Zinc cation is linked to the complex of C2U53_24370 [znuC] + C2U53_24375 [znuB] + C2U53_24365 [znuA] (relation type not given)
  Fe2+/Manganese is linked to the complex of C2U53_03515 [sitB] + C2U53_03525 [sitD] + C2U53_03520 [sitC] + C2U53_03510 [sitA] (relation type not given)
  L-Arabinose is linked to the complex of araG + araH + C2U53_24890 [araF] (relation type not given)
  Methyl beta-D-galactoside is linked to the complex of C2U53_26715 [mglA] + C2U53_26710 [mglC] + C2U53_26720 [mglB] (relation type not given)
  D-Xylose is linked to the complex of C2U53_08740 [xylG] + C2U53_08745 [xylH] + xylF (relation type not given)
  AI-2/D-Ribose/D-Xylose is linked to the complex of C2U53_09910 [rbsA]/C2U53_14765 [rbsA] + C2U53_09915 [rbsC]/C2U53_14770 [rbsC] + C2U53_09920 [rbsB]/C2U53_14775 [rbsB] (relation type not given)
  D-Galactofuranose is linked to the complex of C2U53_12880 [ytfQ] + C2U53_12885 [ytfR] + C2U53_12895 [ytfT]/C2U53_12890 [ytfT] (relation type not given)
  Cobalt ion is linked to the complex of C2U53_25910 [cbiQ] + C2U53_25920 [cbiM] + C2U53_25905 [cbiO] + C2U53_25915 [cbiN] (relation type not given)
  Nickel is linked to the complex of C2U53_25910 [cbiQ] + C2U53_25920 [cbiM] + C2U53_25905 [cbiO] (relation type not given)
  D-Rhamnose is linked to the complex of C2U53_10775 [rhaT] + C2U53_10765 [rhaQ] + C2U53_10770 [rhaP] + rhaS (relation type not given)
  Erythritol is linked to the complex of C2U53_16435 [eryE] + C2U53_16430 [eryF] + C2U53_16445 [eryG] (relation type not given)
  AI-2 is linked to the complex of C2U53_13425 [lsrA] + C2U53_13415 [lsrD] + C2U53_13420 [lsrC] + C2U53_13410 [lsrB] (relation type not given)
  sn-Glycerol 3-phosphate is linked to the complex of ugpC + C2U53_07935 [ugpE] + C2U53_07940 [ugpA] + C2U53_07945 [ugpB] (relation type not given)

Genes:
  C2U53_28490: sulfate ABC transporter substrate-binding protein [K02048]
  C2U53_10865: sulfate ABC transporter substrate-binding protein [K23163]
  C2U53_28485: molybdate ABC transporter permease subunit [K02046]
  cysW (C2U53_28480): sulfate ABC transporter permease subunit CysW [K02047]
  C2U53_28475: sulfate/thiosulfate ABC transporter ATP-binding protein CysA [K02045; EC 7.3.2.3]
  C2U53_15315: taurine ABC transporter substrate-binding protein [K15551]
  C2U53_15325: taurine transporter subunit [K15552]
  tauB (C2U53_15320): taurine transporter ATP-binding subunit [K10831; EC 7.6.2.7]
  C2U53_19385: aliphatic sulfonate ABC transporter substrate-binding protein [K15553]
  C2U53_19375: aliphatic sulfonate ABC transporter permease SsuC [K15554]
  C2U53_19370: aliphatic sulfonates ABC transporter ATP-binding protein [K15555; EC 7.6.2.14]
  C2U53_17450: molybdate ABC transporter substrate-binding protein [K02020]
  modB (C2U53_17455): molybdate ABC transporter permease subunit [K02018]
  modC (C2U53_17460): molybdenum ABC transporter ATP-binding protein [K02017; EC 7.3.2.5]
  C2U53_17410: molybdate ABC transporter ATP-binding protein ModF [K05776]
  C2U53_15290: hypothetical protein [K02012]
  C2U53_15285: iron ABC transporter permease [K02011]
  fbpC (C2U53_15280): ABC transporter ATP-binding protein [K02010; EC 7.2.2.7]
  C2U53_04540: thiamine ABC transporter substrate binding subunit [K02064]
  thiP (C2U53_04545): thiamine/thiamine pyrophosphate ABC transporter permease ThiP [K02063]
  thiQ (C2U53_04550): thiamine ABC transporter ATP-binding protein ThiQ [K02062; EC 7.6.2.15]
  C2U53_20640: spermidine/putrescine ABC transporter substrate-binding protein PotD [K11069]
  C2U53_20645: spermidine/putrescine ABC transporter permease PotC [K11070]
  C2U53_20650: spermidine/putrescine ABC transporter permease PotB [K11071]
  C2U53_20655: spermidine/putrescine ABC transporter ATP-binding protein PotA [K11072; EC 7.6.2.11]
  C2U53_18630: spermidine/putrescine ABC transporter substrate-binding protein PotF [K11073]
  C2U53_18645: putrescine ABC transporter permease PotI [K11074]
  C2U53_18640: putrescine ABC transporter permease PotH [K11075]
  potG (C2U53_18635): polyamine ABC transporter ATP-binding protein [K11076; EC 7.6.2.16]
  C2U53_29675: proline/glycine betaine ABC transporter substrate-binding protein ProX [K02002]
  C2U53_29670: proline/glycine betaine ABC transporter permease ProW [K02001]
  C2U53_29665: proline/glycine betaine ABC transporter ATP-binding protein ProV [K02000; EC 7.6.2.9]
  osmX (C2U53_21860): osmoprotectant ABC transporter substrate-binding protein OsmX [K05845]
  C2U53_26600: ABC transporter substrate-binding protein [K05845]
  osmW (C2U53_21855): osmoprotectant ABC transporter permease OsmW [K05846]
  osmY (C2U53_21865): osmoprotectant ABC transporter permease OsmY [K05846]
  C2U53_26585: ABC transporter permease [K05846]
  C2U53_26595: ABC transporter permease [K05846]
  osmV (C2U53_21850): osmoprotectant ABC transporter ATP-binding protein OsmV [K05847; EC 7.6.2.9]
  C2U53_26590: ABC transporter ATP-binding protein [K05847; EC 7.6.2.9]
  C2U53_11640: maltose/maltodextrin ABC transporter substrate-binding protein MalE [K10108]
  C2U53_11635: maltose ABC transporter permease MalF [K10109]
  C2U53_11630: maltose ABC transporter permease MalG [K10110]
  C2U53_11645: maltose/maltodextrin ABC transporter ATP-binding protein MalK [K10111; EC 7.5.2.-]
  C2U53_22930: ABC transporter ATP-binding protein [K10112; EC 7.5.2.-]
  C2U53_06330: ABC transporter ATP-binding protein [K10112; EC 7.5.2.-]
  C2U53_06650: phospholipid-binding protein MlaC [K07323]
  C2U53_18020: MCE family protein [K02067]
  mlaD (C2U53_06655): outer membrane lipid asymmetry maintenance protein MlaD [K02067]
  C2U53_18010: ABC transporter permease [K02066]
  C2U53_06660: ABC transporter permease [K02066]
  C2U53_06645: STAS domain-containing protein [K07122]
  C2U53_18015: ABC transporter ATP-binding protein [K02065]
  C2U53_06665: phospholipid ABC transporter ATP-binding protein MlaF [K02065]
  C2U53_09920: ribose ABC transporter substrate-binding protein RbsB [K10439]
  C2U53_14775: LacI family transcriptional regulator [K10439]
  C2U53_09915: ribose ABC transporter permease [K10440]
  C2U53_14770: ABC transporter permease [K10440]
  C2U53_09910: ribose ABC transporter ATP-binding protein RbsA [K10441; EC 7.5.2.7]
  C2U53_14765: D-xylose ABC transporter ATP-binding protein [K10441; EC 7.5.2.7]
  C2U53_09905: D-ribose pyranase [K06726; EC 5.4.99.62]
  C2U53_24890: arabinose ABC transporter substrate-binding protein [K10537]
  araH (C2U53_24880): L-arabinose ABC transporter permease AraH [K10538]
  araG (C2U53_24885): L-arabinose ABC transporter ATP-binding protein AraG [K10539; EC 7.5.2.12]
  C2U53_12880: sugar ABC transporter substrate-binding protein [K23508]
  C2U53_12895: sugar ABC transporter permease YjfF [K23509]
  C2U53_12890: ABC transporter permease [K23509]
  C2U53_12885: sugar ABC transporter ATP-binding protein [K10820; EC 7.5.2.9]
  C2U53_26720: galactose/glucose ABC transporter substrate-binding protein MglB [K10540]
  C2U53_26710: galactose/methyl galactoside ABC transporter permease MglC [K10541]
  C2U53_26715: galactose/methyl galactoside ABC transporter ATP-binding protein MglA [K10542; EC 7.5.2.11]
  xylF (C2U53_08735): D-xylose ABC transporter substrate-binding protein [K10543]
  C2U53_08745: sugar ABC transporter permease [K10544]
  C2U53_08740: D-xylose ABC transporter ATP-binding protein [K10545; EC 7.5.2.10]
  rhaS (C2U53_10780): rhamnose ABC transporter substrate-binding protein [K10559]
  C2U53_10770: ABC transporter permease [K10560]
  C2U53_10765: ABC transporter permease [K10561]
  C2U53_10775: D-xylose ABC transporter ATP-binding protein [K10562; EC 7.5.2.-]
  C2U53_16445: ABC transporter substrate-binding protein [K17202]
  C2U53_16430: sugar ABC transporter permease [K17203]
  C2U53_16435: sugar ABC transporter ATP-binding protein [K17204]
  C2U53_07945: sn-glycerol-3-phosphate ABC transporter substrate-binding protein UgpB [K05813]
  C2U53_07940: sn-glycerol-3-phosphate ABC transporter permease UgpA [K05814]
  C2U53_07935: sn-glycerol-3-phosphate ABC transporter permease UgpE [K05815]
  ugpC (C2U53_07930): sn-glycerol-3-phosphate import ATP-binding protein UgpC [K05816; EC 7.6.2.10]
  C2U53_09800: phosphate ABC transporter substrate-binding protein PstS [K02040]
  pstC (C2U53_09790): phosphate ABC transporter permease subunit PstC [K02037]
  pstA (C2U53_09785): phosphate ABC transporter, permease protein PstA [K02038]
  C2U53_09780: phosphate ABC transporter ATP-binding protein PstB [K02036; EC 7.3.2.1]
  phnD (C2U53_12110): phosphonate ABC transporter substrate-binding protein [K02044]
  phnE (C2U53_12105): phosphonate ABC transporter, permease protein PhnE [K02042]
  phnC (C2U53_12120): phosphonate ABC transporter ATP-binding protein [K02041; EC 7.3.2.2]
  C2U53_27515: lysine/arginine/ornithine ABC transporter substrate-binding protein ArgT [K10013]
  C2U53_27500: histidine ABC transporter permease HisM [K10015]
  C2U53_27505: histidine ABC transporter permease HisQ [K10016]
  C2U53_27495: histidine ABC transporter ATP-binding protein HisP [K10017; EC 7.4.2.1]
  C2U53_27510: histidine ABC transporter substrate-binding protein HisJ [K10014]
  C2U53_17710: amino acid ABC transporter substrate-binding protein [K10036]
  C2U53_17705: glutamine ABC transporter permease GlnP [K10037]
  glnQ (C2U53_17700): glutamine ABC transporter ATP-binding protein [K10038; EC 7.4.2.1]
  C2U53_18660: arginine ABC transporter substrate-binding protein [K09996]
  C2U53_18675: arginine ABC transporter substrate-binding protein [K09997]
  artM (C2U53_18665): arginine transporter permease subunit ArtM [K09998]
  C2U53_18670: arginine transporter permease subunit ArtQ [K09999]
  C2U53_18680: arginine ABC transporter ATP-binding protein ArtP [K10000; EC 7.4.2.1]
  C2U53_16810: glutamate/aspartate ABC transporter substrate-binding protein [K10001]
  C2U53_16800: amino acid ABC transporter permease [K10002]
  C2U53_16805: amino acid ABC transporter permease [K10003]
  artP (C2U53_16795): amino acid ABC transporter ATP-binding protein [K10004; EC 7.4.2.1]
  C2U53_07050: amino acid ABC transporter substrate-binding protein [K09969]
  C2U53_07055: amino acid ABC transporter permease [K09970]
  C2U53_07060: amino acid ABC transporter permease [K09971]
  C2U53_07065: amino acid ABC transporter ATP-binding protein [K09972; EC 7.4.2.1]
  C2U53_25055: cystine ABC transporter substrate-binding protein [K02424]
  C2U53_25045: amino acid ABC transporter permease [K10009]
  C2U53_25040: L-cystine ABC transporter ATP-binding protein YecC [K10010; EC 7.4.2.1]
  livk (C2U53_07970): high-affinity branched-chain amino acid ABC transporter substrate-binding protein LivK [K01999]
  C2U53_07985: branched-chain amino acid ABC transporter substrate-binding protein [K01999]
  C2U53_07965: high-affinity branched-chain amino acid ABC transporter permease LivH [K01997]
  livM (C2U53_07960): high-affinity branched-chain amino acid ABC transporter permease LivM [K01998]
  livG (C2U53_07955): ABC transporter ATP-binding protein [K01995]
  C2U53_07950: high-affinity branched-chain amino acid ABC transporter ATP-binding protein LivF [K01996]
  C2U53_09375: lipoprotein NlpA [K02073]
  metQ (C2U53_03885): MetQ/NlpA family lipoprotein [K02073]
  C2U53_21375: methionine ABC transporter substrate-binding protein [K02073]
  C2U53_03880: DL-methionine transporter permease subunit [K02072]
  C2U53_21370: ABC transporter permease [K02072]
  metN (C2U53_03875): D-methionine ABC transporter, ATP-binding protein [K02071]
  C2U53_21365: methionine ABC transporter ATP-binding protein [K02071]
  urtA (C2U53_21975): urea ABC transporter substrate-binding protein [K11959]
  urtB (C2U53_21980): urea ABC transporter permease subunit UrtB [K11960]
  urtC (C2U53_21985): urea ABC transporter permease subunit UrtC [K11961]
  urtD (C2U53_21990): urea ABC transporter ATP-binding protein UrtD [K11962]
  urtE (C2U53_21995): urea ABC transporter ATP-binding subunit UrtE [K11963]
  C2U53_22860: oligopeptide ABC transporter substrate-binding protein OppA [K15580]
  C2U53_23295: oligopeptide ABC transporter substrate-binding protein OppA [K15580]
  C2U53_23290: oligopeptide ABC transporter permease OppB [K15581]
  C2U53_23285: oligopeptide ABC transporter permease OppC [K15582]
  oppD (C2U53_23280): oligopeptide ABC transporter ATP-binding protein OppD [K15583]
  C2U53_23275: oligopeptide ABC transporter ATP-binding protein OppF [K10823]
  C2U53_08590: ABC transporter substrate-binding protein [K12368]
  C2U53_22385: ABC transporter substrate-binding protein [K12368]
  C2U53_08580: dipeptide ABC transporter permease DppB [K12369]
  C2U53_08575: dipeptide ABC transporter permease DppC [K12370]
  C2U53_08570: dipeptide ABC transporter ATP-binding protein [K12371]
  dppF (C2U53_08565): dipeptide ABC transporter ATP-binding protein [K12372]
  C2U53_23005: peptide ABC transporter substrate-binding protein SapA [K19226]
  sapB (C2U53_23010): peptide ABC transporter permease SapB [K19227]
  sapC (C2U53_23015): peptide ABC transporter permease SapC [K19228]
  sapD (C2U53_23020): peptide ABC transporter ATP-binding protein SapD [K19229]
  sapF (C2U53_23025): peptide ABC transporter ATP-binding protein SapF [K19230]
  nikA (C2U53_08190): nickel ABC transporter, nickel/metallophore periplasmic binding protein [K15584]
  C2U53_08195: nickel ABC transporter permease subunit NikB [K15585]
  C2U53_08200: nickel ABC transporter permease subunit NikC [K15586]
  nikD (C2U53_08205): nickel import ATP-binding protein NikD [K15587; EC 7.2.2.11]
  nikE (C2U53_08210): nickel import ATP-binding protein NikE [K10824; EC 7.2.2.11]
  C2U53_18320: glutathione ABC transporter substrate-binding protein GsiB [K13889]
  C2U53_18325: glutathione ABC transporter permease GsiC [K13890]
  C2U53_18330: glutathione ABC transporter permease GsiD [K13891]
  C2U53_18315: glutathione ABC transporter ATP-binding protein GsiA [K13892]
  C2U53_26870: ABC transporter substrate-binding protein [K13893]
  C2U53_26875: microcin C ABC transporter permease YejB [K13894]
  C2U53_26880: ABC transporter permease [K13895]
  C2U53_26885: microcin C ABC transporter ATP-binding protein YejF [K13896]
  C2U53_16535: Fe2+-enterobactin ABC transporter substrate-binding protein [K23185]
  C2U53_16525: iron-enterobactin transporter [K23186]
  C2U53_16520: iron-enterobactin transporter permease [K23187]
  C2U53_16515: iron-enterobactin transporter ATP-binding protein [K23188; EC 7.2.2.17, 7.2.2.-]
  C2U53_04120: iron-hydroxamate transporter substrate-binding subunit [K23227]
  C2U53_04115: Fe(3+)-hydroxamate ABC transporter permease FhuB [K23228]
  C2U53_04125: iron-hydroxamate transporter ATP-binding subunit [K10829; EC 7.2.2.16]
  C2U53_04090: vitamin B12 ABC transporter substrate-binding protein BtuF [K06858]
  C2U53_21165: vitamin B12 ABC transporter permease BtuC [K06073]
  C2U53_21175: vitamin B12 ABC transporter ATP-binding protein BtuD [K06074; EC 7.6.2.8]
  C2U53_24365: zinc ABC transporter substrate-binding protein [K09815]
  C2U53_24375: zinc ABC transporter permease [K09816]
  C2U53_24370: zinc ABC transporter ATP-binding protein ZnuC [K09817; EC 7.2.2.20]
  C2U53_03510: metal ABC transporter substrate-binding protein [K11604]
  C2U53_03520: metal ABC transporter permease [K11605]
  C2U53_03525: metal ABC transporter permease [K11606]
  C2U53_03515: manganese/iron transporter ATP-binding protein [K11607]
  C2U53_25915: energy-coupling factor ABC transporter substrate-binding protein [K02009]
  C2U53_25920: cobalt ECF transporter S component CbiM [K02007]
  C2U53_25910: energy-coupling factor ABC transporter transmembrane protein [K02008]
  C2U53_25905: energy-coupling factor ABC transporter ATP-binding protein [K02006]
  C2U53_13410: autoinducer 2 ABC transporter substrate-binding protein LsrB [K10555]
  C2U53_13420: autoinducer 2 ABC transporter permease LsrC [K10556]
  C2U53_13415: autoinducer 2 ABC transporter permease LsrD [K10557]
  C2U53_13425: autoinducer 2 ABC transporter ATP-binding protein LsrA [K10558]
  C2U53_20615: lipoprotein-releasing system transmembrane subunit LolC [K09808]
  C2U53_20625: lipoprotein-releasing ABC transporter permease subunit LolE [K09808]
  C2U53_20620: lipoprotein-releasing ABC transporter ATP-binding protein LolD [K09810; EC 7.6.2.-]
  ccmD (C2U53_26970): heme exporter protein CcmD [K02196]
  C2U53_26975: heme ABC transporter permease [K02195]
  ccmB (C2U53_26980): heme exporter protein CcmB [K02194]
  C2U53_26985: heme ABC transporter ATP-binding protein CcmA [K02193; EC 7.6.2.5]
  C2U53_13195: LPS export ABC transporter permease LptF [K07091]
  lptF (C2U53_19965): LPS export ABC transporter permease LptF [K07091]
  C2U53_13200: LPS export ABC transporter permease LptG [K11720]
  lptG (C2U53_19960): LPS export ABC transporter permease LptG [K11720]
  lptB (C2U53_06695): LPS export ABC transporter ATP-binding protein [K06861; EC 7.5.2.5]
  C2U53_08000: cell division protein FtsX [K09811]
  ftsE (C2U53_08005): cell division ATP-binding protein FtsE [K09812]
  C2U53_18955: lipid A ABC transporter ATP-binding protein/permease MsbA [K11085; EC 7.5.2.6]
  C2U53_15860: multidrug ABC transporter permease/ATP-binding protein [K18889]
  C2U53_15865: multidrug ABC transporter permease/ATP-binding protein [K18890]
  C2U53_01310: peptidase domain-containing ABC transporter [K13409]
  C2U53_29460: type I secretion system permease/ATPase [K12541]
  C2U53_18825: cysteine/glutathione ABC transporter ATP-binding protein/permease CydC [K16012]
  C2U53_18830: thiol reductant ABC exporter subunit CydD [K16013]
  C2U53_18760: MacB family efflux pump subunit [K05685; EC 7.6.2.-]
  C2U53_12325: macrolide ABC transporter permease/ATP-binding protein MacB [K05685; EC 7.6.2.-]
  C2U53_27055: multidrug ABC transporter permease/ATP-binding protein [K06159]

Compounds on the reference map, across all species:
Orthophosphate; L-Glutamate; D-Glucose; Heme; Manganese; Glycine; Zinc cation; L-Alanine; L-Lysine; L-Aspartate; Glutathione; Sulfate; L-Arginine; L-Glutamine; L-Serine; Copper; L-Ornithine; L-Phenylalanine; Urea; Nitrite; Sucrose; sn-Glycerol 3-phosphate; D-Fructose; Oligopeptide; Dipeptide; Choline; Glycerol; Biotin; D-Ribose; L-Leucine; Putrescine; L-Histidine; myo-Inositol; N-Acetyl-D-glucosamine; L-Proline; L-Amino acid; D-Mannose; Cobalt ion; D-Xylose; L-Valine; Cellobiose; L-Threonine; Maltose; Adenosine; Lactose; Nitrate; Taurine; Riboflavin; L-Arabinose; HCO3-; Nickel; Inosine; Uridine; Spermidine; Thiosulfate; Deoxyguanosine; D-Galacturonate; Lipopolysaccharide; Thiamine; Xylitol; Guanosine; Mannitol; L-Isoleucine; 5-Aminolevulinate; Pectate; Cytidine; Carnitine; L-Cystine; Raffinose; Erythritol; Deoxyuridine; Deoxyadenosine; Betaine; D-Sorbitol; D-Methionine; Phospholipid; Deoxycytidine; Choline sulfate; Cyclomaltodextrin; alpha,alpha-Trehalose; Orthophosphoric monoester; Hydroxyproline; Inositol 1-phosphate; 4-Trimethylammoniobutanoate; 4-Amino-5-hydroxymethyl-2-methylpyrimidine; Sodium cation; Cyanate; D-Allose; Phthalate; Xylobiose; Bacitracin; Chitobiose; Nopaline; D-Rhamnose; Xanthosine; Lipoprotein; Maltotriose; Maltodextrin; Oleandomycin; Isomaltotriose; Digalacturonate; 2-Aminoethylphosphonate; Galactose oligosaccharide; Methyl beta-D-galactoside; (E)-4-(Trimethylammonio)but-2-enoate; Octopine; Ciprofloxacin; Melibiose; Deoxyinosine; Vitamin B12; Fe(III)hydroxamate; Fe(III)dicitrate; Fe-enterobactin; Molybdate; Norfloxacin; Capsular polysaccharide; Lipo-oligosaccharide; Teichoic acid; Hemine; Sparfloxacin; Moxifloxacin; Polymyxin B; Colistin sulfate; Fe2+; Fe3+; Alkanesulfonate; Coelichelin; AI-2; Mannopine; Nickel(2+); N-Formyl-4-amino-5-aminomethyl-2-methylpyrimidine; alpha-1,5-L-Arabinobiose; alpha-1,5-L-Arabinotriose; alpha-1,5-L-Arabinotetraose; Aldotetraouronic acid; Tungstate; D-Galactofuranose; S-Methyl-L-cysteine; Maltotetraose
